One subsystem of SGB_010 (petemeng/metagenomics-best-practices), a genome-scale metabolic model of an organism or community that the file does not name: 13 reactions and 4 genes.

- Phosphate + Adenosine <-> Adenine + Ribose 1-phosphate in the cytosol. Adenosine:phosphate alpha-D-ribosyltransferase (EC 2.4.2.1), encoded by SGB_010__k141_11381_2. KEGG R01561; MetaNetX MNXR103343.
- Phosphate + Deoxyadenosine <-> Adenine + deoxyribose-1-phosphate in the cytosol. Deoxyadenosine:orthophosphate ribosyltransferase (EC 2.4.2.1), encoded by SGB_010__k141_11381_2. KEGG R02557; MetaNetX MNXR103344.
- Phosphate + Deoxyguanosine <-> Guanine + deoxyribose-1-phosphate in the cytosol. Deoxyguanosine:orthophosphate ribosyltransferase (EC 2.4.2.2, 2.4.2.4), encoded by SGB_010__k141_11381_2 or SGB_010__k141_4887_75. KEGG R01969; MetaNetX MNXR103346.
- Phosphate + Guanosine <-> Ribose 1-phosphate + Guanine in the cytosol. guanosine:phosphate alpha-D-ribosyltransferase (EC 2.4.2.1), encoded by SGB_010__k141_11381_2. KEGG R02147; MetaNetX MNXR103345.
- Phosphate + Inosine <-> Ribose 1-phosphate + HYXN in the cytosol. inosine:phosphate alpha-D-ribosyltransferase (EC 2.4.2.1), encoded by SGB_010__k141_11381_2. KEGG R01863; MetaNetX MNXR103347.
- Phosphate + Deoxyinosine <-> HYXN + deoxyribose-1-phosphate in the cytosol. Deoxyinosine:orthophosphate ribosyltransferase (EC 2.4.2.2, 2.4.2.4), encoded by SGB_010__k141_11381_2 or SGB_010__k141_4887_75. KEGG R02748; MetaNetX MNXR103348.
- Phosphate + Deoxyuridine <-> Uracil + deoxyribose-1-phosphate in the cytosol. deoxyuridine:orthophosphate 2-deoxy-D-ribosyltransferase (EC 2.4.2.2, 2.4.2.4), encoded by SGB_010__k141_11381_2 or SGB_010__k141_4887_75. KEGG R02484; MetaNetX MNXR97818.
- Phosphate + Nebularine <-> Ribose 1-phosphate + Purine in the cytosol. purine-nucleoside:phosphate ribosyltransferase (EC 2.4.2.1), encoded by SGB_010__k141_11381_2. KEGG R08368; MetaNetX MNXR103350.
- L-Fuculose1-phosphate <-> Glycerone-phosphate + L-Lactaldehyde in the cytosol. L-Fuculose-1-phosphate lactaldehyde-lyase (EC 4.1.2.17), encoded by SGB_010__k141_30990_19. KEGG R02262; MetaNetX MNXR99470.
- Phosphate + N-Ribosylnicotinamide -> H+ + Ribose 1-phosphate + Nicotinamide in the cytosol. N-Ribosylnicotinamide:orthophosphate ribosyltransferase (EC 2.4.2.1), encoded by SGB_010__k141_11381_2. KEGG R02294; MetaNetX MNXR103048.
- Phosphate + Nicotinate D-ribonucleoside -> H+ + Ribose 1-phosphate + Niacin in the cytosol. Nicotinate D-ribonucleoside:orthophosphate ribosyltransferase (EC 2.4.2.1), encoded by SGB_010__k141_11381_2. KEGG R02295; MetaNetX MNXR102011.
- Phosphate + Xanthosine -> Ribose 1-phosphate + XAN in the cytosol. Xanthosine:orthophosphate ribosyltransferase (EC 2.4.2.1), encoded by SGB_010__k141_11381_2. KEGG R02297; MetaNetX MNXR103349.
- Ribose 1,5-bisphosphate <-> 2 H+ + D-Ribulose 1,5-bisphosphate in the cytosol. ribose 1,5-bisphosphate isomerase (EC 5.3.1.29), encoded by SGB_010__k141_52724_25. KEGG R10555; MetaNetX MNXR103436.

Genes: SGB_010__k141_11381_2, SGB_010__k141_4887_75, SGB_010__k141_30990_19, SGB_010__k141_52724_25

Subsystem: PWY-8440